One subsystem of AGORA2 Streptococcus agalactiae GB00923, a genome-scale metabolic model of Streptococcus agalactiae GB00923, version 2.01: 5 reactions and 4 genes.

1. Pyridoxine biosynthesis glutamine amidotransferase, EC 2.4.2.-
   Glyceraldehyde 3-phosphate + L-glutamine + D-ribulose 5-phosphate(2-) -> L-glutamate + 3 H2O + H+ + phosphate + Pyridoxal 5-phosphate  (cytosol)
   MetaNetX MNXR79873

2. O-Phospho-4-hydroxy-L-threonine:2-oxoglutarate aminotransferase, EC 2.6.1.52
   L-glutamate + 2-Oxo-3-hydroxy-4-phosphobutanoate <-> 2-Oxoglutarate + O-Phospho-4-hydroxy-L-threonine  (cytosol)
   Genes: 1154951.3.1319.peg
   MetaNetX MNXR32039

3. Pyridoxamine Kinase, EC 2.7.1.35
   ATP + Pyridoxamine -> ADP + H+ + Pyridoxamine 5-phosphate  (cytosol)
   Genes: SAG0360_RS120005 or thrB [WP_001220327.1]
   Rhea 25107; KEGG R02493; MetaNetX MNXR103357

4. Pyridoxal Kinase, EC 2.7.1.35
   ATP + Pyridoxal -> ADP + H+ + Pyridoxal 5-phosphate  (cytosol)
   Genes: 1154951.3.1215_12.peg
   Rhea 10227; KEGG R00174; MetaNetX MNXR103361

5. Pyridoxine Kinase, EC 2.7.1.35
   ATP + Pyridoxine -> ADP + H+ + Pyridoxine 5-phosphate  (cytosol)
   Genes: thrB [WP_001220327.1] or SAG0360_RS120005
   Rhea 25111; KEGG R01909; MetaNetX MNXR103362

Genes: 1154951.3.1319.peg, SAG0360_RS120005, thrB, 1154951.3.1215_12.peg

Subsystem: Vitamin B6 metabolism